One carbon pool by folate in Latilactobacillus sakei
Subsystem of Lactobacillus sakei strain RI-403 (Tjmoutinho/Lactobacillus), a genome-scale metabolic model of Latilactobacillus sakei. It holds 10 reactions and 7 genes.
The model file names no subsystems; reactions are grouped by the subsystem or pathway that their identifiers have in BiGG, VMH, KEGG or MetaCyc, so a group may be only a fragment of its pathway.

1. 5,10-methylenetetrahydrofolate:NADP+ oxidoreductase (rxn00907_c), EC 1.5.1.5
   NADP + 5-10-Methylenetetrahydrofolate ⇌ NADPH + 5-10-Methenyltetrahydrofolate  (cytosol)
   Genes: 1599__SBML_DOT&SBML_DOT__peg_._212 and 1599__SBML_DOT&SBML_DOT__peg_._212

2. 5,10-Methenyltetrahydrofolate 5-hydrolase(decyclizing) (rxn01211_c), EC 3.5.4.9
   H2O + 5-10-Methenyltetrahydrofolate ⇌ H+ + 10-Formyltetrahydrofolate  (cytosol)
   Genes: 1599__SBML_DOT&SBML_DOT__peg_._1419 or (1599__SBML_DOT&SBML_DOT__peg_._212 and 1599__SBML_DOT&SBML_DOT__peg_._212)

3. Formate:tetrahydrofolate ligase (ADP-forming) (rxn00690_c), EC 6.3.4.3
   ATP + Formate + Tetrahydrofolate ⇌ ADP + Phosphate + 10-Formyltetrahydrofolate  (cytosol)
   Genes: 1599__SBML_DOT&SBML_DOT__peg_._1419

4. rxn03005 (rxn03005_c), EC 2.1.2.2
   2 H+ + Tetrahydrofolate + N-Formyl-GAR ⇌ H2O + 5-10-Methenyltetrahydrofolate + GAR  (cytosol)
   Genes: 1599__SBML_DOT&SBML_DOT__peg_._199

5. S-Aminomethyldihydrolipoylprotein:(6S)-tetrahydrofolate aminomethyltransferase (ammonia-forming) (rxn01652_c), EC 2.1.2.10
   H2O + 5-10-Methenyltetrahydrofolate ⇌ H+ + 5-Formyltetrahydrofolate  (cytosol)
   Genes: 1599__SBML_DOT&SBML_DOT__peg_._199

6. 5-Formyltetrahydrofolate:L-glutamate N-formiminotransferase (rxn02283_c), EC 2.1.2.5
   L-Glutamate + 5-Formyltetrahydrofolate ⇌ H+ + Tetrahydrofolate + N-Formyl-L-glutamate  (cytosol)
   Genes: 1599__SBML_DOT&SBML_DOT__peg_._225

7. 5,6,7,8-Tetrahydrofolate:NADP+ oxidoreductase (rxn00686_c), EC 1.5.1.3
   NADP + Tetrahydrofolate ⇌ NADPH + H+ + Dihydrofolate  (cytosol)
   Genes: 1599__SBML_DOT&SBML_DOT__peg_._1367 or 1599__SBML_DOT&SBML_DOT__peg_._686

8. Dihydrofolate:NADP+ oxidoreductase (rxn01602_c), EC 1.5.1.3
   NADP + Dihydrofolate ⇌ NADPH + H+ + Folate  (cytosol)
   Genes: 1599__SBML_DOT&SBML_DOT__peg_._1367 or 1599__SBML_DOT&SBML_DOT__peg_._686

9. 5-Formyltetrahydrofolate cyclo-ligase (ADP-forming) (rxn01653_c), EC 6.3.3.2
   ATP + 5-Formyltetrahydrofolate → ADP + Phosphate + 5-10-Methenyltetrahydrofolate  (cytosol)
   Genes: 1599__SBML_DOT&SBML_DOT__peg_._1191

10. 5-methyltetrahydrofolate:NAD+ oxidoreductase (rxn04954_c), EC 1.5.1.20
   NADH + H+ + 5-10-Methylenetetrahydrofolate → NAD + 5-Methyltetrahydrofolate  (cytosol)

Genes: 1599__SBML_DOT&SBML_DOT__peg_._212, 1599__SBML_DOT&SBML_DOT__peg_._225, 1599__SBML_DOT&SBML_DOT__peg_._1419, 1599__SBML_DOT&SBML_DOT__peg_._1191, 1599__SBML_DOT&SBML_DOT__peg_._199, 1599__SBML_DOT&SBML_DOT__peg_._1367, 1599__SBML_DOT&SBML_DOT__peg_._686